One subsystem of Lactobacillus ghanensis DSM 18630 (Tjmoutinho/Lactobacillus), a genome-scale metabolic model of Liquorilactobacillus ghanensis DSM 18630: 7 reactions and 7 genes.
The model file names no subsystems; reactions are grouped by the subsystem or pathway that their identifiers have in BiGG, VMH, KEGG or MetaCyc, so a group may be only a fragment of its pathway.

reaction | equation | compartment | EC | gene rule | PMID
(R)-Glycerate:NAD+ oxidoreductase | NAD + Glycerate <-> NADH + H+ + Tartronate semialdehyde | cytosol | 1.1.1.60 | 1423750_._3_._peg_._1560 or 1423750_._3_._peg_._1560 | -
(R)-Glycerate:NADP+ oxidoreductase | NADP + Glycerate <-> NADPH + H+ + Tartronate semialdehyde | cytosol | 1.1.1.60 | 1423750_._3_._peg_._1560 or 1423750_._3_._peg_._1560 | -
glycine synthase | NAD + Glycine + Tetrahydrofolate <-> NADH + CO2 + NH3 + 5-10-Methylenetetrahydrofolate | cytosol | 1.4.4.2, 1.8.1.4, 2.1.2.10 | 1423750_._3_._peg_._2403 | -
4-hydroxy-2-oxoglutarate glyoxylate-lyase (pyruvate-forming) | 4-Hydroxy-2-oxoglutarate <-> Pyruvate + Glyoxalate | cytosol | 4.1.3.16, 4.1.3.42 | ((1423750_._3_._peg_._1164 or 1423750_._3_._peg_._1186) and (1423750_._3_._peg_._1164 or 1423750_._3_._peg_._1186)) or (1423750_._3_._peg_._1164 or 1423750_._3_._peg_._1186) | -
2-oxoglutarate:glyoxylate succinaldehydetransferase (decarboxylating) | CO2 + 2-Hydroxy-3-oxoadipate <-> 2-Oxoglutarate + Glyoxalate + H+ | cytosol | 2.2.1.5 | 1423750_._3_._peg_._589 | -
2-Phosphoglycolate phosphohydrolase | H2O + 2-Phosphoglycolate -> Phosphate + Glycolate | cytosol | 3.1.3.18 | 1423750_._3_._peg_._2269 | -
hydroxypyruvate carboxy-lyase (glycolaldehyde-forming) | H+ + Hydroxypyruvate <-> CO2 + Glycolaldehyde | cytosol | 4.1.1.40 | 1423750_._3_._peg_._1597 | -

Genes: 1423750_._3_._peg_._1560, 1423750_._3_._peg_._2403, 1423750_._3_._peg_._1164, 1423750_._3_._peg_._1186, 1423750_._3_._peg_._2269, 1423750_._3_._peg_._589, 1423750_._3_._peg_._1597

Subsystem: Glyoxylate and dicarboxylate metabolism